One subsystem of AGORA2 Pseudomonas putida B001, a genome-scale metabolic model of Pseudomonas putida B001, version 2.01: 180 reactions and 105 genes.
Reactions are grouped by the subsystem they have in other AGORA2 strains.

- ATP + H2O → ADP + H+ + phosphate in the cytoplasm. Demand for ATP, Cytosolic, no gene assigned.
- → DNA replication in the cytoplasm. DNA replication, encoded by PPB1_RS07110 and PPB1_RS24090 and unknown gene and PPB1_RS25210 and PPB1_RS21750 and unknown gene and PPB1_RS11425 and PPB1_RS08895 and PPB1_RS06105 and PPB1_RS07275 and PPB1_RS18065 and PPB1_RS16795 and PPB1_RS24080 and PPB1_RS25250 and (PPB1_RS25220 or PPB1_RS11145) and PPB1_RS11410 and PPB1_RS24095 and PPB1_RS00375 and unknown genes and PPB1_RS13525 and PPB1_RS21745.
- → Protein biosynthesis in the cytoplasm. Protein biosynthesis, encoded by PPB1_RS18850 and PPB1_RS06525 and PPB1_RS10855 and unknown gene and PPB1_RS21260 and PPB1_RS21270 and PPB1_RS10780 and PPB1_RS17010 and PPB1_RS13700 and PPB1_RS14890 and PPB1_RS18110 and PPB1_RS08900 and PPB1_RS10765 and PPB1_RS08890 and PPB1_RS10965 and PPB1_RS03275 and PPB1_RS20555 and PPB1_RS10805 and PPB1_RS10845 and PPB1_RS21250 and PPB1_RS07120 and PPB1_RS23695 and PPB1_RS03000 and unknown gene and PPB1_RS21245 and PPB1_RS10790 and PPB1_RS03290 and PPB1_RS10785 and (PPB1_RS18855 or PPB1_RS25340) and PPB1_RS03755 and PPB1_RS20550 and PPB1_RS23990 and PPB1_RS10770 and PPB1_RS13720 and PPB1_RS10815 and PPB1_RS23380 and PPB1_RS10735 and PPB1_RS24025 and PPB1_RS10825 and PPB1_RS03295 and PPB1_RS14895 and PPB1_RS10795 and PPB1_RS23395 and PPB1_RS13515 and unknown gene and PPB1_RS10760 and PPB1_RS10730 and PPB1_RS09965 and PPB1_RS18640 and PPB1_RS20540 and PPB1_RS24020 and (PPB1_RS15010 or PPB1_RS25395) and PPB1_RS10755 and PPB1_RS10740 and PPB1_RS18010 and PPB1_RS10595 and PPB1_RS10750 and PPB1_RS03750 and PPB1_RS24100 and PPB1_RS10865 and PPB1_RS10775 and PPB1_RS10850 and PPB1_RS03300 and PPB1_RS13725 and PPB1_RS21255 and PPB1_RS10810 and PPB1_RS10800 and PPB1_RS04300 and PPB1_RS11105 and PPB1_RS10745 and PPB1_RS10830 and PPB1_RS10840 and PPB1_RS14610 and PPB1_RS11120 and PPB1_RS07270 and PPB1_RS03270 and PPB1_RS10820.
- → RNA transcription in the cytoplasm. RNA transcription, encoded by unknown gene and PPB1_RS14630 and unknown gene and PPB1_RS11110 and PPB1_RS24105 and PPB1_RS06175 and unknown gene and PPB1_RS03285 and PPB1_RS03280 and PPB1_RS10860 and PPB1_RS07245 and PPB1_RS07280 and PPB1_RS07920.
Boundary reactions, cytoplasm, leaves the system: 4-Hydroxy-benzyl alcohol; 5-deoxyribose; 5-Methylthio-D-ribose; S-Adenosyl-4-methylthio-2-oxobutanoate; Sodium; Biotin; 5-Deoxyadenosine; Ubiquinol-8; [ThiS protein].
Boundary reactions, extracellular, both ways: 1,5-Diaminopentane; 2-Hydroxyphenylacetate; (3,4-dihydroxyphenyl)acetate; 4-Aminobutanoate; 4-Amino-5-hydroxymethyl-2-methylpyrimidine; 4-hydroxyphenylacetate; 5-Fluorouracil; 7-Aminoclonazepam; Malonate; L-cysteate(1-); Acetate; N-acetyl-D-glucosamine; Adenine; Adenosylcobalamin; 2-Oxoglutarate; D-alanine; L-alanine; L-alanyl-L-aspartate; L-alanyl-L-glutamine; L-alanyl-L-glutamate; L-alanylglycine; L-alanyl-L-histidine; L-alanyl-L-leucine; L-alanyl-L-threonine; Allantoin; 7-Amino Nitrozepam; Arbutin; L-arginine; L-asparagine; arsenite; arsenate; L-aspartate; (R)-3-hydroxybutyrate; Biotin; Butyrate; butanesulfonate; benzoate; Benzamide; calcium(2+); Cob(I)alamin; Cob(II)alamin; Cadmium; L-cysteinylglycine; Chloramphenicol; Choline; Citrate; Chloride; Carbon dioxide; Co2+; cytosine; Cu2+; Clonazepam; 5,6-Dihydro-5-fluorouracil; 2-deoxy-D-ribose; Ethanolamine; ethanesulfonate; 5-Fluorocytosine; Fe2+; Fe3+; D-Fructose; Fumarate; D-Galactarate; galactitol; D-Galacturonate; D-Glucosamine; glycolaldehyde; D-glucose; D-gluconate; D-glucarate(2-); D-glucuronate; L-glutamate; Glycine; Glycyl-L-asparagine; Glycyl-L-aspartate; glycine betaine; Glycerol; Glycerol 3-phosphate; Gly-Cys; Glycyl-L-glutamine; Glycyl-L-glutamate; Glycylleucine; Glycyl-L-methionine; Glycylphenylalanine; Glycylproline; Glycyl-L-tyrosine; proton; Water; Hexadecanoate (n-C16:0); hexanesulfonate; Hg2+; L-histidine; Hypoxanthine; L-isoleucine; Isethionic acid; Isovalerate, 3-Methylbutanoate; potassium; D-lactate; L-lactate; L-leucine; L-lysine; L-malate; Maltose; D-Mannose; methanol; D-Methionine; L-methionine; L-methionyl-L-alanine; L-methionine-R-sulfoxide; L-Methionine Sulfoxide; magnesium; Mn2+; D-Mannitol; 3-(n-Morpholino)Propanesulfonic Acid; Menaquinone 7; Menaquinone 8; methanesulfonate; Sodium; Nitrosochloramphenicol; Ammonium; NMN; Nitrite; Nitrate; Nitrazepam, Benzalin, Neozepam; O2; octadecanoate (n-C18:0); Ornithine; oxalate(2-); Lead; L-phenylalanine; Protoheme; keto-phenylpyruvate; hydrogenphosphate; Pimelate; (R)-Pantothenate; Propionate; Diphosphate; L-proline; Putrescine; Pyruvate; Ubiquinone-8; D-ribose; Riboflavin; Salicin; D-glucitol; D-serine; L-serine; sulfate; Spermidine; Succinate; Sucrose.
Boundary reactions, extracellular, both ways: sulfoacetate; Taurine; Thiamin; Trehalose; L-tryptophan; thiosulfate(2-); tetradecanoate (n-C14:0); L-tyrosine; uracil; Urea; L-valine; Xanthine; Zinc.
Boundary reactions, cytoplasm, both ways: Produced biomass; Peptidoglycan polymer (n-1 subunits); Sulfur; Thiocarboxy-[ThiS protein].

Subsystem: Exchange/demand reaction